One subsystem of Model Exported from COBRA Toolbox (pkocabas80/iPichia2), a genome-scale metabolic model of Komagataella phaffii GS115: 3 reactions and 2 genes.

1. ATP:oligophosphate phosphotransferase
   5 phosphate + 5 ATP <-> oligophosphate (5-p) + 5 ADP  (vacuole)
   Genes: PAS_chr2-2_0420

2. Endopolyhosphatase
   20 oligophosphate (5-p) <-> polyphosphate (100-p) + 20 H2O  (vacuole)
   Genes: PAS_chr1-4_0017

3. Exopolyphosphatase
   oligophosphate (5-p) + 4 H2O -> 5 phosphate  (vacuole)

Genes: PAS_chr1-4_0017, PAS_chr2-2_0420

Subsystem: Polyphosphate metabolism